Pathway: beta-Alanine metabolism - Synechococcus sp. NIES-970
KEGG pathway synn00410
Organism: Synechococcus sp. NIES-970 (Prokaryotes > Bacteria > Cyanobacteriota > Picosynechococcus)
Derived from the reference map by orthology, which does not show that the pathway is active here.
Only part of this genome's gene assignments is listed here.
Class: Metabolism > Metabolism of other amino acids

## Reactions
* beta-Alanine => Pantothenate. ATP + (R)-Pantoate + beta-Alanine <=> AMP + Diphosphate + Pantothenate (R02473, EC 6.3.2.1). Catalysed by pantoate ligase / CMP/dCMP kinase: panC (NIES970_06820).
* L-Aspartate => beta-Alanine. L-Aspartate <=> beta-Alanine + CO2 (R00489, EC 4.1.1.11). Catalysed by aspartate 1-decarboxylase: panD (NIES970_25980).
